Model Exported from COBRA Toolbox (cnapy-org/CNApy-projects): Exchange and demand reactions
Organism: Escherichia coli str. K-12 substr. MG1655
27 reactions.

Boundary reactions, extracellular, both ways: Phosphate; CO2; Iron (Fe3+); H+; Manganese; Fe2+; D-Glucose; Zinc; Magnesium; Calcium; Nickel; Copper; Co2+; H2O; Molybdate; Sulfate; Ammonium; Potassium; Chloride; O2.
Boundary reactions, extracellular, leaves the system: Acetate; Succinate; Formate; Hydrogen; D-Lactate; Methanol; Ethanol.